Vitamin B6 metabolism in Cellulophaga lytica (strain ATCC 23178 / DSM 7489 / JCM 8516 / NBRC 14961 / NCIMB 1423 / VKM B-1433 / Cy l20)
Subsystem of Path2Models BMID000000141462, a genome-scale metabolic model of Cellulophaga lytica (strain ATCC 23178 / DSM 7489 / JCM 8516 / NBRC 14961 / NCIMB 1423 / VKM B-1433 / Cy l20). It holds 15 reactions and 11 genes.
The model assigns no subsystems; reactions are grouped by the KEGG pathway of their KEGG reaction, so a group may be only a fragment of its pathway. Arrows are two-way because the pipeline did not curate directions.

1. Pyridoxamine-5'-phosphate:oxygen oxidoreductase (deaminating), EC 1.4.3.5
   H2O + pyridoxamine 5'-phosphate(1-) + dioxygen <=> NH4(+) + pyridoxal 5'-phosphate + hydrogen peroxide  (intracellular)
   Genes: pdxH or MetaCyc_GHJM_172_MONOMER

2. Pyridoxamine:oxygen oxidoreductase (deaminating), EC 1.4.3.5
   H2O + dioxygen + pyridoxaminium(1+) <=> NH4(+) + hydrogen peroxide + pyridoxal  (intracellular)
   Genes: pdxH

3. Pyridoxine:oxygen oxidoreductase (deaminating), EC 1.1.3.12, 1.4.3.5
   dioxygen + pyridoxine <=> hydrogen peroxide + pyridoxal  (intracellular)
   Genes: pdxH

4. Pyridoxine:NADP+ 4-oxidoreductase, EC 1.1.1.65
   H(+) + pyridoxal + NADPH <=> pyridoxine + NADP(+)  (intracellular)
   Genes: pdxH

5. ATP:pyridoxine 5'-phosphotransferase, EC 2.7.1.-, 2.7.1.35
   H(+) + pyridoxine 5'-phosphate(2-) + ADP <=> ATP + pyridoxine  (intracellular)

6. ATP:pyridoxal 5'-phosphotransferase, EC 2.7.1.35
   H(+) + pyridoxal 5'-phosphate + ADP <=> ATP + pyridoxal  (intracellular)

7. Pyridoxine 5-phosphate:oxygen oxidoreductase, EC 1.4.3.5
   dioxygen + pyridoxine 5'-phosphate(2-) <=> pyridoxal 5'-phosphate + hydrogen peroxide  (intracellular)
   Genes: pdxH or MetaCyc_GHJM_172_MONOMER

8. pyridoxine 5'-phosphate synthase, EC 2.6.99.2
   H(+) + 2 H2O + pyridoxine 5'-phosphate(2-) + phosphate <=> 3-ammonio-2-oxopropyl phosphate(1-) + 1-deoxy-D-xylulose 5-phosphate(2-)  (intracellular)
   Genes: CELLY_RS09755 or MetaCyc_GHJM_1978_MONOMER

9. R07406, EC 1.1.1.262
   2 H(+) + (2S)-2-amino-3-oxo-4-(phosphonatooxy)butanoate <=> 3-ammonio-2-oxopropyl phosphate(1-) + CO(2)  (intracellular)

10. ATP:pyridoxal 5'-phosphotransferase, EC 2.7.1.35
   H(+) + pyridoxamine 5'-phosphate(1-) + ADP <=> ATP + pyridoxaminium(1+)  (intracellular)

11. O-Phospho-4-hydroxy-L-threonine phospho-lyase (adding water), EC 4.2.3.1
   H2O + 4-(phosphonooxy)-L-threonine <=> 4-hydroxy-L-threonine + phosphate  (intracellular)
   Genes: thrC

12. NAD-dependent threonine 4-phosphate dehydrogenase, EC 1.1.1.262
   2 H(+) + NADH(2-) + (2S)-2-amino-3-oxo-4-(phosphonatooxy)butanoate <=> 4-(phosphonooxy)-L-threonine + NAD(+)  (intracellular)
   Genes: pdxA or MetaCyc_GHJM_1298_MONOMER

13. 4-phospho-D-erythronate:NAD+ 2-oxidoreductase, EC 1.1.1.290
   H(+) + NADH(2-) + (R)-3-hydroxy-2-oxo-4-(phosphonatoooxy)butanoate <=> 4-O-phosphonato-D-erythronate(3-) + NAD(+)  (intracellular)
   Genes: MetaCyc_GHJM_1789_MONOMER

14. D-erythrose 4-phosphate:NAD+ oxidoreductase, EC 1.2.1.72
   H2O + D-erythrose 4-phosphate(2-) + NAD(+) <=> 2 H(+) + NADH(2-) + 4-O-phosphonato-D-erythronate(3-)  (intracellular)
   Genes: MetaCyc_GHJM_602_MONOMER

15. O-Phospho-4-hydroxy-L-threonine:2-oxoglutarate aminotransferase, EC 2.6.1.52
   2-oxoglutarate + 4-(phosphonooxy)-L-threonine <=> (R)-3-hydroxy-2-oxo-4-(phosphonatoooxy)butanoate + L-glutamate  (intracellular)
   Genes: serC or MetaCyc_GHJM_3043_MONOMER